Path2Models BMID000000141680: Riboflavin metabolism
Organism: Magnetospirillum magneticum (strain AMB-1 / ATCC 700264)
12 reactions and 17 genes.
The model assigns no subsystems; reactions are grouped by the KEGG pathway of their KEGG reaction, so a group may be only a fragment of its pathway. Arrows are two-way because the pipeline did not curate directions.

- H(+) + ATP + flavin mononucleotide ⇌ diphosphate(3-) + FAD in the intracellular. ATP:FMN adenylyltransferase (EC 2.7.7.2), encoded by amb0832 or MetaCyc_GJNU_840_MONOMER. KEGG R00161.
- 3 H2O + GTP ⇌ 2 H(+) + diphosphate(3-) + formate + 2,5-diamino-4-hydroxy-6-(5-phosphonatoribosylamino)pyrimidine(3-) in the intracellular. GTP 7,8-8,9-dihydrolase (diphosphate-forming) (EC 3.5.4.25), encoded by amb0020 or amb2344 or MetaCyc_GJNU_21_MONOMER. KEGG R00425.
- H(+) + H2O + 2,5-diamino-4-hydroxy-6-(5-phosphonatoribosylamino)pyrimidine(3-) ⇌ NH4(+) + 5-amino-6-(5-phospho-D-ribosylamino)uracil in the intracellular. 2,5-Diamino-6-hydroxy-4-(5-phosphoribosylamino)-pyrimidine 2-aminohydrolase (EC 3.5.4.26), encoded by amb2341 or MetaCyc_GJNU_2368_MONOMER. KEGG R03459.
- H(+) + 5-amino-6-(5-phospho-D-ribosylamino)uracil + NADPH ⇌ 5-amino-6-(5-phospho-D-ribitylamino)uracil + NADP(+) in the intracellular. 5-amino-6-(5-phosphoribitylamino)uracil:NADP+ 1'-oxidoreductase (EC 1.1.1.193), encoded by amb2341 or MetaCyc_GJNU_2368_MONOMER. KEGG R03458.
- 5-amino-6-(D-ribitylamino)uracil + phosphate ⇌ 5-amino-6-(5-phospho-D-ribitylamino)uracil + H2O in the intracellular. R07280 (EC 3.1.3.-), no gene assigned. KEGG R07280.
- H(+) + 1-deoxy-L-glycero-tetrulose 4-phosphate + formate ⇌ D-ribulose 5-phosphate(2-) in the intracellular. D-ribulose 5-phosphate formate-lyase (L-3,4-dihydroxybutan-2-one 4-phosphate-forming) (EC 4.1.99.12), encoded by amb0020 or amb2344 or MetaCyc_GJNU_2371_MONOMER. KEGG R07281.
- H(+) + flavin mononucleotide + ADP ⇌ riboflavin + ATP in the intracellular. ATP:riboflavin 5'-phosphotransferase (EC 2.7.1.26), encoded by amb0832 or MetaCyc_GJNU_840_MONOMER. KEGG R00549.
- H(+) + riboflavin + 5-amino-6-(D-ribitylamino)uracil ⇌ H(+) + 2 6,7-dimethyl-8-(1-D-ribityl)lumazine in the intracellular. 6,7-Dimethyl-8-(1-D-ribityl)lumazine:6,7-dimethyl-8-(1-D-ribityl)lumazine 2,3-butanediyltransferase (EC 2.5.1.9), encoded by amb2342 or amb2343 or MetaCyc_GJNU_2370_MONOMER or MetaCyc_GJNU_2372_MONOMER. KEGG R00066.
- H(+) + 6,7-dimethyl-8-(1-D-ribityl)lumazine + 2 H2O + phosphate ⇌ H(+) + 1-deoxy-L-glycero-tetrulose 4-phosphate + 5-amino-6-(D-ribitylamino)uracil in the intracellular. 5-amino-6-(D-ribitylamino)uracil butanedionetransferase (EC 2.5.1.78, 2.5.1.9), encoded by amb2345 or MetaCyc_GJNU_2372_MONOMER. KEGG R04457.
- H(+) + CDP + flavin mononucleotide ⇌ riboflavin + CTP(3-) in the intracellular. CTP:riboflavin 5'-phosphotransferase (EC 2.7.1.161), encoded by amb0832. KEGG R08574.
- 5,6-dimethylbenzimidazole + H2O + D-erythrose 4-phosphate(2-) ⇌ FMNH2 + dioxygen in the intracellular. R09083 (EC 1.14.99.40), encoded by amb1227. KEGG R09083.
- 2 H(+) + NADH(2-) + flavin mononucleotide ⇌ FMNH2 + NAD(+) in the intracellular. FMNH2:NAD+ oxidoreductase (EC 1.5.1.-, 1.5.1.29, 1.5.1.39, 1.5.1.41, 1.5.1.42), encoded by MetaCyc_GJNU_2922_MONOMER or MetaCyc_GJNU_3212_MONOMER or MetaCyc_GJNU_3346_MONOMER. KEGG R05705.

Genes: amb0020, amb2344, MetaCyc_GJNU_2371_MONOMER, amb0832, MetaCyc_GJNU_840_MONOMER, MetaCyc_GJNU_21_MONOMER, amb2341, MetaCyc_GJNU_2368_MONOMER, amb2345, MetaCyc_GJNU_2372_MONOMER, amb2342, amb2343, MetaCyc_GJNU_2370_MONOMER, amb1227, MetaCyc_GJNU_2922_MONOMER, MetaCyc_GJNU_3212_MONOMER, MetaCyc_GJNU_3346_MONOMER